bin18.mdl (vicru93/Community-scale-metabolic-modelling-in-AD): Glycine, serine and threonine metabolism
Organism: an organism or community that the file does not name
18 reactions and 45 genes.
The model file names no subsystems; reactions are grouped by the subsystem or pathway that their identifiers have in BiGG, VMH, KEGG or MetaCyc, so a group may be only a fragment of its pathway.

- ATP + L-Aspartate ⇌ ADP + 4-Phospho-L-aspartate in the cytosol. ATP:L-aspartate 4-phosphotransferase (EC 2.7.2.4), encoded by bin18_SPAdes_re-assembly_contigs.fa_assembly.RAST.CDS.1740 and bin18_SPAdes_re-assembly_contigs.fa_assembly.RAST.CDS.1740_mRNA and bin18_SPAdes_re-assembly_contigs.fa_assembly.RAST.CDS.1739_mRNA and bin18_SPAdes_re-assembly_contigs.fa_assembly.RAST.CDS.1739. Rhea 23779; KEGG R00480; MetaNetX MNXR96085.
- NADPH + H+ + 4-Phospho-L-aspartate → NADP + Phosphate + L-Aspartate4-semialdehyde in the cytosol. L-Aspartate-4-semialdehyde:NADP+ oxidoreductase (phosphorylating) (EC 1.2.1.11), encoded by bin18_SPAdes_re-assembly_contigs.fa_assembly.RAST.CDS.484_mRNA and bin18_SPAdes_re-assembly_contigs.fa_assembly.RAST.CDS.484. Rhea 24287; KEGG R02291; MetaNetX MNXR96039.
- NAD + L-Homoserine ⇌ NADH + H+ + L-Aspartate4-semialdehyde in the cytosol. L-Homoserine:NAD+ oxidoreductase (EC 1.1.1.3), encoded by bin18_SPAdes_re-assembly_contigs.fa_assembly.RAST.CDS.1044 and bin18_SPAdes_re-assembly_contigs.fa_assembly.RAST.CDS.373_mRNA and bin18_SPAdes_re-assembly_contigs.fa_assembly.RAST.CDS.373. Rhea 15760; KEGG R01773; MetaNetX MNXR100735.
- NADP + L-Homoserine ⇌ NADPH + H+ + L-Aspartate4-semialdehyde in the cytosol. L-Homoserine:NADP+ oxidoreductase (EC 1.1.1.3), encoded by bin18_SPAdes_re-assembly_contigs.fa_assembly.RAST.CDS.1044 and bin18_SPAdes_re-assembly_contigs.fa_assembly.RAST.CDS.373_mRNA and bin18_SPAdes_re-assembly_contigs.fa_assembly.RAST.CDS.373. Rhea 15764, 15759; KEGG R01775; MetaNetX MNXR100734.
- NADP + Glycerate ⇌ NADPH + H+ + Hydroxypyruvate in the cytosol. D-Glycerate:NADP+ 2-oxidoreductase (EC 1.1.1.81, 1.1.1.79), encoded by bin18_SPAdes_re-assembly_contigs.fa_assembly.RAST.CDS.1213. Rhea 18660, 18659; KEGG R01392; MetaNetX MNXR100336, MNXR141873.
- Pyruvate + L-Serine ⇌ L-Alanine + Hydroxypyruvate in the cytosol. L-Serine:pyruvate aminotransferase (EC 2.6.1.51), encoded by bin18_SPAdes_re-assembly_contigs.fa_assembly.RAST.CDS.1323_mRNA and bin18_SPAdes_re-assembly_contigs.fa_assembly.RAST.CDS.1661_mRNA and bin18_SPAdes_re-assembly_contigs.fa_assembly.RAST.CDS.1661 and bin18_SPAdes_re-assembly_contigs.fa_assembly.RAST.CDS.1323. Rhea 22855; KEGG R00585; MetaNetX MNXR104504.
- NAD + Glycerate ⇌ NADH + H+ + Hydroxypyruvate in the cytosol. D-Glycerate:NAD+ 2-oxidoreductase (EC 1.1.1.29, 1.1.1.81, 1.1.1.26), encoded by bin18_SPAdes_re-assembly_contigs.fa_assembly.RAST.CDS.1213. Rhea 17907; KEGG R01388; MetaNetX MNXR100325, MNXR141813.
- ATP + L-Homoserine → ADP + H+ + O-Phospho-L-homoserine in the cytosol. ATP:L-homoserine O-phosphotransferase (EC 2.7.1.39), encoded by bin18_SPAdes_re-assembly_contigs.fa_assembly.RAST.CDS.1124_mRNA and bin18_SPAdes_re-assembly_contigs.fa_assembly.RAST.CDS.1124. Rhea 13988; KEGG R01771; MetaNetX MNXR100737.
- H2O + O-Phospho-L-homoserine → Phosphate + L-Threonine in the cytosol. O-phospho-L-homoserine phosphate-lyase (adding water;L-threonine-forming) (EC 4.2.3.1, 4.2.99.2), encoded by bin18_SPAdes_re-assembly_contigs.fa_assembly.RAST.CDS.1123_mRNA and bin18_SPAdes_re-assembly_contigs.fa_assembly.RAST.CDS.1123. Rhea 10843, 10841; KEGG R01466; MetaNetX MNXR104846.
- L-Threonine → NH3 + 2-Oxobutyrate in the cytosol. L-threonine ammonia-lyase (2-oxobutanoate-forming) (EC 4.3.1.19), encoded by bin18_SPAdes_re-assembly_contigs.fa_assembly.RAST.CDS.1234. Rhea 22109, 22111; KEGG R00996; MetaNetX MNXR104714.
- NAD + 3-Phosphoglycerate ⇌ NADH + H+ + 3-Phosphonooxypyruvate in the cytosol. 3-Phospho-D-glycerate:NAD+ 2-oxidoreductase (EC 1.1.1.95), encoded by bin18_SPAdes_re-assembly_contigs.fa_assembly.RAST.CDS.290_mRNA and bin18_SPAdes_re-assembly_contigs.fa_assembly.RAST.CDS.1322_mRNA and bin18_SPAdes_re-assembly_contigs.fa_assembly.RAST.CDS.290 and bin18_SPAdes_re-assembly_contigs.fa_assembly.RAST.CDS.1322 and bin18_SPAdes_re-assembly_contigs.fa_assembly.RAST.CDS.312_mRNA and bin18_SPAdes_re-assembly_contigs.fa_assembly.RAST.CDS.312. Rhea 12644; KEGG R01513; MetaNetX MNXR102527, MNXR132639.
- Glycine + H+ + Succinyl-CoA → CoA + CO2 + 5-Aminolevulinate in the cytosol. Succinyl-CoA:glycine C-succinyl-transferase(decarboxylating) (EC 2.3.1.37), no gene assigned. Rhea 12924, 12922; KEGG R00830; MetaNetX MNXR95695.
- L-Serine → NH3 + Pyruvate in the cytosol. L-serine ammonia-lyase (EC 4.3.1.17, 4.3.1.19), encoded by bin18_SPAdes_re-assembly_contigs.fa_assembly.RAST.CDS.1234 or (bin18_SPAdes_re-assembly_contigs.fa_assembly.RAST.CDS.1020 and bin18_SPAdes_re-assembly_contigs.fa_assembly.RAST.CDS.1021 and bin18_SPAdes_re-assembly_contigs.fa_assembly.RAST.CDS.1020_mRNA and bin18_SPAdes_re-assembly_contigs.fa_assembly.RAST.CDS.1021_mRNA). Rhea 19172, 19170; KEGG R00220; MetaNetX MNXR104339.
- NAD + Dihydrolipolprotein ⇌ NADH + H+ + Lipoylprotein in the cytosol. dihydrolipoylprotein:NAD+ oxidoreductase (EC 1.8.1.4), encoded by bin18_SPAdes_re-assembly_contigs.fa_assembly.RAST.CDS.668 and bin18_SPAdes_re-assembly_contigs.fa_assembly.RAST.CDS.668_mRNA. KEGG R03815; MetaNetX MNXR100069.
- Glycine + H+ + Lipoylprotein → CO2 + S-Aminomethyldihydrolipoylprotein in the cytosol. glycine:lipoylprotein oxidoreductase (decarboxylating and acceptor-aminomethylating) (EC 1.4.4.2), encoded by (bin18_SPAdes_re-assembly_contigs.fa_assembly.RAST.CDS.669 and bin18_SPAdes_re-assembly_contigs.fa_assembly.RAST.CDS.669_mRNA) or (bin18_SPAdes_re-assembly_contigs.fa_assembly.RAST.CDS.670 and bin18_SPAdes_re-assembly_contigs.fa_assembly.RAST.CDS.670_mRNA). KEGG R03425; MetaNetX MNXR100067.
- Tetrahydrofolate + S-Aminomethyldihydrolipoylprotein → NH3 + 5-10-Methylenetetrahydrofolate + Dihydrolipolprotein in the cytosol. S-aminomethyldihydrolipoylprotein:(6S)-tetrahydrofolate aminomethyltransferase (ammonia-forming) (EC 2.1.2.10), encoded by bin18_SPAdes_re-assembly_contigs.fa_assembly.RAST.CDS.671_mRNA and bin18_SPAdes_re-assembly_contigs.fa_assembly.RAST.CDS.672 and bin18_SPAdes_re-assembly_contigs.fa_assembly.RAST.CDS.671 and bin18_SPAdes_re-assembly_contigs.fa_assembly.RAST.CDS.672_mRNA. Rhea 16948; KEGG R04125; MetaNetX MNXR142211, MNXR139249.
- H2O + Glycine + 5-10-Methylenetetrahydrofolate ⇌ L-Serine + Tetrahydrofolate in the cytosol. 5,10-Methylenetetrahydrofolate:glycine hydroxymethyltransferase (EC 2.1.2.1), encoded by bin18_SPAdes_re-assembly_contigs.fa_assembly.RAST.CDS.28_mRNA and bin18_SPAdes_re-assembly_contigs.fa_assembly.RAST.CDS.28. Rhea 15484; KEGG R00945; MetaNetX MNXR139018, MNXR141852.
- L-Serine + Indoleglycerol phosphate → H2O + L-Tryptophan + Glyceraldehyde3-phosphate in the cytosol. L-serine hydro-lyase [adding 1-C-(indol-3-yl)glycerol 3-phosphate; L-tryptophan and glyceraldehyde-3-phosphate-forming] (EC 4.2.1.20), encoded by bin18_SPAdes_re-assembly_contigs.fa_assembly.RAST.CDS.882 and bin18_SPAdes_re-assembly_contigs.fa_assembly.RAST.CDS.882_mRNA and bin18_SPAdes_re-assembly_contigs.fa_assembly.RAST.CDS.883 and bin18_SPAdes_re-assembly_contigs.fa_assembly.RAST.CDS.883_mRNA. Rhea 10533, 10535; KEGG R02722; MetaNetX MNXR104343.